# Cardiolipin Biosynthesis CL(18:1(9Z)/18:0/20:5(5Z,8Z,11Z,14Z,17Z)/18:2(9Z,12Z)) (SMP0652662)

Organism: Rattus norvegicus
Category: Metabolite Pathway / Metabolic
Propagated by homology from SMP0214533

## Description
Cardiolipin (CL) is an important component of the inner mitochondrial membrane where it constitutes about 20% of the total lipid composition. It is essential for the optimal function of numerous enzymes that are involved in mitochondrial energy metabolism (Wikipedia). Cardiolipin biosynthesis occurs mainly in the mitochondria, but there also exists an alternative synthesis route for CDP-diacylglycerol that takes place in the endoplasmic reticulum. This second route may supplement this pathway. All membrane-localized enzymes are coloured dark green in the image. First, dihydroxyacetone phosphate (or glycerone phosphate) from glycolysis is used by the cytosolic enzyme glycerol-3-phosphate dehydrogenase [NAD(+)] to synthesize sn-glycerol 3-phosphate. Second, the mitochondrial outer membrane enzyme glycerol-3-phosphate acyltransferase esterifies an acyl-group to the sn-1 position of sn-glycerol 3-phosphate to form 1-acyl-sn-glycerol 3-phosphate (lysophosphatidic acid or LPA). Third, the enzyme 1-acyl-sn-glycerol-3-phosphate acyltransferase converts LPA into phosphatidic acid (PA or 1,2-diacyl-sn-glycerol 3-phosphate) by esterifying an acyl-group to the sn-2 position of the glycerol backbone. PA is then transferred to the inner mitochondrial membrane to continue cardiolipin synthesis. Fourth, magnesium-dependent phosphatidate cytidylyltransferase catalyzes the conversion of PA into CDP-diacylglycerol. Fifth, CDP-diacylglycerol--glycerol-3-phosphate 3-phosphatidyltransferase synthesizes phosphatidylglycerophosphate (PGP). Sixth, phosphatidylglycerophosphatase and protein-tyrosine phosphatase dephosphorylates PGP to form phosphatidylglycerol (PG). Last, cardiolipin synthase catalyzes the synthesis of cardiolipin by transferring a phosphatidyl group from a second CDP-diacylglycerol to PG. It requires a divalent metal cation cofactor.

## References
PMID 15057822, PMID 22673903, PMID 15489334, PMID 15632090